Metabolic pathways - Pseudomonas brenneri (part 4 of 9)
KEGG pathway pbre01100
Organism: Pseudomonas brenneri (Prokaryotes > Bacteria > other Gammaproteobacteria > Pseudomonas)
Derived from the reference map by orthology, which does not show that the pathway is active here.

Galactonate degradation, De Ley-Doudoroff pathway, galactonate => glycerate-3P (module M00552, complete in this genome)
5. 3-Phospho-D-glyceroyl phosphate <=> 3-Phospho-D-glycerate. Reaction R01512 (QDY63_27865), as in step 4 of module M00003.

Arginine succinyltransferase pathway, arginine => glutamate (module M00879, complete in this genome)
1. L-Arginine <=> N2-Succinyl-L-arginine. Succinyl-CoA + L-Arginine <=> CoA + N2-Succinyl-L-arginine (R00832, EC 2.3.1.109). Catalysed by arginine N-succinyltransferase: astA (QDY63_21920), aruF (QDY63_21925).
2. N2-Succinyl-L-arginine <=> N2-Succinyl-L-ornithine. N2-Succinyl-L-arginine + 2 H2O <=> N2-Succinyl-L-ornithine + CO2 + 2 Ammonia (R04189, EC 3.5.3.23). Catalysed by succinylarginine dihydrolase: astB (QDY63_21910).
3. N2-Succinyl-L-ornithine <=> N-Succinyl-L-glutamate 5-semialdehyde. N2-Succinyl-L-ornithine + 2-Oxoglutarate <=> N-Succinyl-L-glutamate 5-semialdehyde + L-Glutamate (R04217, EC 2.6.1.81). Catalysed by succinylornithine aminotransferase: QDY63_21935.
4. N-Succinyl-L-glutamate 5-semialdehyde <=> N-Succinyl-L-glutamate. N-Succinyl-L-glutamate 5-semialdehyde + NAD+ + H2O <=> N-Succinyl-L-glutamate + NADH + H+ (R05049, EC 1.2.1.71). Catalysed by succinylglutamic semialdehyde dehydrogenase: astD (QDY63_21915).
5. N-Succinyl-L-glutamate <=> L-Glutamate. N-Succinyl-L-glutamate + H2O <=> L-Glutamate + Succinate (R00411, EC 3.5.1.96). Catalysed by succinylglutamate desuccinylase: astE (QDY63_21900).

Molybdenum cofactor biosynthesis, GTP => molybdenum cofactor (module M00880, complete in this genome)
1. GTP <=> (8S)-3',8-Cyclo-7,8-dihydroguanosine 5'-triphosphate. GTP + S-Adenosyl-L-methionine + Reduced acceptor <=> (8S)-3',8-Cyclo-7,8-dihydroguanosine 5'-triphosphate + 5'-Deoxyadenosine + L-Methionine + Acceptor (R09394, EC 4.1.99.22). Catalysed by GTP 3',8-cyclase: moaA (QDY63_16765), QDY63_21510.
2. (8S)-3',8-Cyclo-7,8-dihydroguanosine 5'-triphosphate <=> Precursor Z. (8S)-3',8-Cyclo-7,8-dihydroguanosine 5'-triphosphate + H2O <=> Precursor Z + Diphosphate (R11372, EC 4.6.1.17). Catalysed by cyclic pyranopterin monophosphate synthase: moaC (QDY63_24145).
3. Precursor Z <=> Molybdopterin. Precursor Z + 2 Thiocarboxy-[sulfur-carrier protein] <=> Molybdopterin + 2 Sulfur-carrier protein (R09395, EC 2.8.1.12). Catalysed by molybdopterin synthase catalytic subunit: moaE (QDY63_24135).
4. Molybdopterin <=> Adenylated molybdopterin. ATP + Molybdopterin <=> Diphosphate + Adenylated molybdopterin (R09726, EC 2.7.7.75). Catalysed by molybdopterin adenylyltransferase: moaB (QDY63_14240), moaB (QDY63_19460).
5. Adenylated molybdopterin <=> Molybdoenzyme molybdenum cofactor. Adenylated molybdopterin + Molybdate <=> Molybdoenzyme molybdenum cofactor + AMP + H2O (R09735, EC 2.10.1.1). Catalysed by molybdopterin molybdotransferase: QDY63_14245, QDY63_19455.

Methionine degradation (module M00035, complete in this genome)
1. L-Methionine <=> S-Adenosyl-L-methionine. Orthophosphate + Diphosphate + S-Adenosyl-L-methionine <=> ATP + L-Methionine + H2O (R00177, EC 2.5.1.6). Catalysed by S-adenosylmethionine synthetase: metK (QDY63_27885).
2. S-Adenosyl-L-methionine <=> S-Adenosyl-L-homocysteine. S-Adenosyl-L-methionine + DNA cytosine <=> S-Adenosyl-L-homocysteine + 5-Methylcytosine in DNA (R04858, EC 2.1.1.37). Catalysed by DNA (cytosine-5)-methyltransferase 1: QDY63_02785, QDY63_10775.
3. S-Adenosyl-L-homocysteine <=> L-Homocysteine. S-Adenosyl-L-homocysteine + H2O <=> Adenosine + L-Homocysteine (R00192, EC 3.13.2.1). Catalysed by adenosylhomocysteinase: ahcY (QDY63_27935).
4. L-Serine + L-Homocysteine <=> L-Cystathionine. L-Serine + L-Homocysteine <=> L-Cystathionine + H2O (R01290, EC 4.2.1.22). Catalysed by cystathionine beta-synthase: QDY63_12855.

Adenine ribonucleotide biosynthesis, IMP => ADP,ATP (module M00049, complete in this genome)
1. IMP <=> N6-(1,2-Dicarboxyethyl)-AMP. GTP + IMP + L-Aspartate <=> GDP + Orthophosphate + N6-(1,2-Dicarboxyethyl)-AMP (R01135, EC 6.3.4.4). Catalysed by adenylosuccinate synthase: QDY63_03950.
2. N6-(1,2-Dicarboxyethyl)-AMP <=> AMP. N6-(1,2-Dicarboxyethyl)-AMP <=> Fumarate + AMP (R01083, EC 4.3.2.2). Catalysed by adenylosuccinate lyase: purB.
3. AMP <=> ADP. ATP + AMP <=> 2 ADP (R00127, EC 2.7.4.3). Catalysed by adenylate kinase: adk (QDY63_07065).
4. ADP <=> ATP. ATP + NDP <=> ADP + Nucleoside triphosphate (R00331, EC 2.7.4.6). Catalysed by nucleoside-diphosphate kinase: ndk.

CMP-KDO biosynthesis, ribulose-5P => CMP-KDO (module M00063, complete in this genome)
1. D-Ribulose 5-phosphate <=> D-Arabinose 5-phosphate. D-Arabinose 5-phosphate <=> D-Ribulose 5-phosphate (R01530, EC 5.3.1.13). Catalysed by arabinose-5-phosphate isomerase: QDY63_24630.
2. D-Arabinose 5-phosphate <=> 3-Deoxy-D-manno-octulosonate 8-phosphate. 3-Deoxy-D-manno-octulosonate 8-phosphate + Orthophosphate <=> Phosphoenolpyruvate + D-Arabinose 5-phosphate + H2O (R03254, EC 2.5.1.55). Catalysed by 2-dehydro-3-deoxyphosphooctonate aldolase (KDO 8-P synthase): kdsA (QDY63_07310).
3. 3-Deoxy-D-manno-octulosonate 8-phosphate <=> 3-Deoxy-D-manno-octulosonate. 3-Deoxy-D-manno-octulosonate 8-phosphate + H2O <=> 3-Deoxy-D-manno-octulosonate + Orthophosphate (R03350, EC 3.1.3.45). Catalysed by 3-deoxy-D-manno-octulosonate 8-phosphate phosphatase (KDO 8-P phosphatase): QDY63_24635.
4. 3-Deoxy-D-manno-octulosonate <=> CMP-3-deoxy-D-manno-octulosonate. CTP + 3-Deoxy-D-manno-octulosonate <=> Diphosphate + CMP-3-deoxy-D-manno-octulosonate (R03351, EC 2.7.7.38). Catalysed by 3-deoxy-manno-octulosonate cytidylyltransferase (CMP-KDO synthetase): kdsB (QDY63_21635).

Entner-Doudoroff pathway, glucose-6P => glyceraldehyde-3P + pyruvate (module M00008, complete in this genome)
1. beta-D-Glucose 6-phosphate <=> D-Glucono-1,5-lactone 6-phosphate. Reaction R02736 (zwf), as in step 1 of module M00004.
2. D-Glucono-1,5-lactone 6-phosphate <=> 6-Phospho-D-gluconate. Reaction R02035 (pgl, QDY63_13495), as in step 2 of module M00004.
3. 6-Phospho-D-gluconate <=> 2-Dehydro-3-deoxy-6-phospho-D-gluconate. 6-Phospho-D-gluconate <=> 2-Dehydro-3-deoxy-6-phospho-D-gluconate + H2O (R02036, EC 4.2.1.12). Catalysed by phosphogluconate dehydratase: edd (QDY63_23050).
4. 2-Dehydro-3-deoxy-6-phospho-D-gluconate <=> D-Glyceraldehyde 3-phosphate + Pyruvate (R05605, EC 4.1.2.14). Catalysed by 2-dehydro-3-deoxyphosphogluconate aldolase / (4S)-4-hydroxy-2-oxoglutarate aldolase: QDY63_22300.

Assimilatory sulfate reduction, sulfate => H2S (module M00176, complete in this genome)
1. Sulfate <=> Adenylyl sulfate. ATP + Sulfate <=> Diphosphate + Adenylyl sulfate (R00529, EC 2.7.7.4). Catalysed by bifunctional enzyme CysN/CysC: cysN (QDY63_05905); sulfate adenylyltransferase subunit 2: cysD (QDY63_05900).
2. Adenylyl sulfate <=> 3'-Phosphoadenylyl sulfate. ATP + Adenylyl sulfate <=> ADP + 3'-Phosphoadenylyl sulfate (R00509, EC 2.7.1.25). Catalysed by bifunctional enzyme CysN/CysC: cysN.
3. 3'-Phosphoadenylyl sulfate <=> Sulfite. Thioredoxin + 3'-Phosphoadenylyl sulfate <=> Thioredoxin disulfide + Sulfite + Adenosine 3',5'-bisphosphate (R02021, EC 1.8.4.8). Catalysed by phosphoadenosine phosphosulfate reductase: QDY63_21235.
4. Sulfite <=> Hydrogen sulfide. Hydrogen sulfide + 3 NADP+ + 3 H2O <=> Sulfite + 3 NADPH + 3 H+ (R00858, EC 1.8.1.2). Catalysed by sulfite reductase (NADPH) flavoprotein alpha-component: QDY63_25055; sulfite reductase (NADPH) hemoprotein beta-component: QDY63_16545.

Glycine cleavage system (module M00621, complete in this genome)
1. Glycine + Lipoylprotein <=> [Protein]-S8-aminomethyldihydrolipoyllysine + CO2 (R03425, EC 1.4.4.2). Catalysed by glycine cleavage system P protein (glycine dehydrogenase): gcvP (QDY63_22560).
2. [Protein]-S8-aminomethyldihydrolipoyllysine + Tetrahydrofolate <=> Dihydrolipoylprotein + 5,10-Methylenetetrahydrofolate + Ammonia (R04125, EC 2.1.2.10). Catalysed by glycine cleavage system T protein (aminomethyltransferase): gcvT (QDY63_22570), gcvT (QDY63_28680).
3. Dihydrolipoylprotein <=> Lipoylprotein. Dihydrolipoylprotein + NAD+ <=> Lipoylprotein + NADH + H+ (R03815, EC 1.8.1.4). Catalysed by dihydrolipoyl dehydrogenase: lpdA.
4. From the substrate of step 2: Glycine + Tetrahydrofolate <=> Ammonia + 5,10-Methylenetetrahydrofolate. Glycine + Tetrahydrofolate + NAD+ <=> 5,10-Methylenetetrahydrofolate + Ammonia + CO2 + NADH + H+ (R01221, EC 1.4.1.27). Catalysed by glycine cleavage system P protein (glycine dehydrogenase): gcvP; dihydrolipoyl dehydrogenase: lpdA; glycine cleavage system T protein (aminomethyltransferase): gcvT; glycine cleavage system H protein: gcvH (QDY63_22555), gcvH (QDY63_28675).

Catechol ortho-cleavage, catechol => 3-oxoadipate (module M00568, complete in this genome)
1. Catechol <=> cis,cis-Muconate. Catechol + Oxygen <=> cis,cis-Muconate (R00817, EC 1.13.11.1). Catalysed by catechol 1,2-dioxygenase: catA (QDY63_04840).
2. cis,cis-Muconate <=> (S)-5-Oxo-2,5-dihydrofuran-2-acetate (R06989, EC 5.5.1.1). Catalysed by muconate cycloisomerase: QDY63_04830.
3. (S)-5-Oxo-2,5-dihydrofuran-2-acetate <=> 2-Oxo-2,3-dihydrofuran-5-acetate (R06990, EC 5.3.3.4). Catalysed by muconolactone D-isomerase: catC (QDY63_04835).
4. 2-Oxo-2,3-dihydrofuran-5-acetate <=> 3-Oxoadipate. 2-Oxo-2,3-dihydrofuran-5-acetate + H2O <=> 3-Oxoadipate (R02991, EC 3.1.1.24). Catalysed by 3-oxoadipate enol-lactonase: pcaD (QDY63_07685), QDY63_08575.

Leucine biosynthesis, 2-oxoisovalerate => 2-oxoisocaproate (module M00432, complete in this genome)
1. 3-Methyl-2-oxobutanoic acid + Acetyl-CoA <=> alpha-Isopropylmalate. alpha-Isopropylmalate + CoA <=> Acetyl-CoA + 3-Methyl-2-oxobutanoic acid + H2O (R01213, EC 2.3.3.13). Catalysed by 2-isopropylmalate synthase: leuA (QDY63_06665).
2. alpha-Isopropylmalate => (2R,3S)-3-Isopropylmalate. alpha-Isopropylmalate <=> 2-Isopropylmaleate + H2O (R03968, EC 4.2.1.33). Catalysed by 3-isopropylmalate/(R)-2-methylmalate dehydratase large subunit: leuC (QDY63_10425); 3-isopropylmalate/(R)-2-methylmalate dehydratase small subunit: leuD (QDY63_10430). Then: (2R,3S)-3-Isopropylmalate <=> 2-Isopropylmaleate + H2O (R04001, EC 4.2.1.33). Catalysed by 3-isopropylmalate/(R)-2-methylmalate dehydratase large subunit: leuC; 3-isopropylmalate/(R)-2-methylmalate dehydratase small subunit: leuD.
3. (2R,3S)-3-Isopropylmalate <=> 4-Methyl-2-oxopentanoate. (2R,3S)-3-Isopropylmalate + NAD+ <=> (2S)-2-Isopropyl-3-oxosuccinate + NADH + H+ (R04426, EC 1.1.1.85). Catalysed by 3-isopropylmalate dehydrogenase: leuB (QDY63_10440). Then: 4-Methyl-2-oxopentanoate + CO2 <=> (2S)-2-Isopropyl-3-oxosuccinate (R01652). Non-enzymatic.

Fatty acid biosynthesis, initiation (module M00082, complete in this genome)
1. Acetyl-CoA <=> Malonyl-CoA. ATP + Acetyl-CoA + HCO3- <=> ADP + Orthophosphate + Malonyl-CoA (R00742, EC 6.4.1.2). Catalysed by acetyl-CoA carboxylase, biotin carboxylase subunit: accC (QDY63_04405); acetyl-CoA carboxylase carboxyl transferase subunit alpha: QDY63_07295; acetyl-CoA carboxylase carboxyl transferase subunit beta: accD (QDY63_10475); acetyl-CoA carboxylase biotin carboxyl carrier protein: accB (QDY63_04410).
2. Malonyl-CoA <=> Malonyl-[acyl-carrier protein]. Malonyl-CoA + Acyl-carrier protein <=> CoA + Malonyl-[acyl-carrier protein] (R01626, EC 2.3.1.39). Catalysed by [acyl-carrier-protein] S-malonyltransferase: fabD (QDY63_21560).
3. From the substrate of step 1: Acetyl-CoA <=> Acetyl-[acyl-carrier protein]. Reaction R01624. No gene is listed for this step.
4. Acetyl-[acyl-carrier protein] + Malonyl-[acyl-carrier protein] <=> Acetoacetyl-[acp]. Reaction R04355 (QDY63_03450, fabB, QDY63_03435, fabF), as in step 1 of module M00083.
- Alternative to steps 3-4: Acetyl-CoA + Malonyl-[acyl-carrier protein] <=> Acetoacetyl-[acp]. Acetyl-CoA + Malonyl-[acyl-carrier protein] <=> Acetoacetyl-[acp] + CoA + CO2 (R10707, EC 2.3.1.180). Catalysed by 3-oxoacyl-[acyl-carrier-protein] synthase III: QDY63_08995.

dTDP-L-Rha biosynthesis, Glc-1P => dTDP-L-Rha (module M00793, complete in this genome)
1. D-Glucose 1-phosphate <=> dTDP-glucose. dTTP + D-Glucose 1-phosphate <=> Diphosphate + dTDP-glucose (R02328, EC 2.7.7.24). Catalysed by glucose-1-phosphate thymidylyltransferase: rfbA (QDY63_02700), rfbA (QDY63_05015), rfbA (QDY63_19930).
2. dTDP-glucose <=> dTDP-4-oxo-6-deoxy-D-glucose. dTDP-glucose <=> dTDP-4-oxo-6-deoxy-D-glucose + H2O (R06513, EC 4.2.1.46). Catalysed by dTDP-glucose 4,6-dehydratase: rfbB (QDY63_02705), rfbB (QDY63_05005).
3. dTDP-4-oxo-6-deoxy-D-glucose <=> dTDP-4-dehydro-beta-L-rhamnose (R06514, EC 5.1.3.13). Catalysed by dTDP-4-dehydrorhamnose 3,5-epimerase: rfbC (QDY63_05020).
4. dTDP-4-dehydro-beta-L-rhamnose <=> dTDP-L-rhamnose. dTDP-L-rhamnose + NADP+ <=> dTDP-4-dehydro-beta-L-rhamnose + NADPH + H+ (R02777, EC 1.1.1.133). Catalysed by dTDP-4-dehydrorhamnose reductase: rfbD (QDY63_02695), rfbD (QDY63_05010), QDY63_26280.

Lipoic acid biosynthesis, plants and bacteria, octanoyl-ACP => dihydrolipoyl-E2/H (module M00881, complete in this genome)
1. Octanoyl-[acp] <=> [Lipoyl-carrier protein E2]-N6-octanoyl-L-lysine. Octanoyl-[acp] + Lipoyl-carrier protein E2 <=> [Lipoyl-carrier protein E2]-N6-octanoyl-L-lysine + Acyl-carrier protein (R12427, EC 2.3.1.181). Catalysed by lipoyl(octanoyl) transferase: lipB (QDY63_25885).
2. [Lipoyl-carrier protein E2]-N6-octanoyl-L-lysine <=> Enzyme N6-(dihydrolipoyl)lysine. [Lipoyl-carrier protein E2]-N6-octanoyl-L-lysine + [Fe-S] cluster scaffold protein carrying a [4Fe-4S]2+ cluster + 2 S-Adenosyl-L-methionine + 2 Reduced [2Fe-2S] ferredoxin + 8 H+ <=> Enzyme N6-(dihydrolipoyl)lysine + [Fe-S] cluster scaffold protein + 2 Hydrogen sulfide + 4 Fe2+ + 2 L-Methionine + 2 5'-Deoxyadenosine + 2 Oxidized [2Fe-2S] ferredoxin (R12423, EC 2.8.1.8). Catalysed by lipoyl synthase: lipA (QDY63_25880).
3. From the substrate of step 1: Octanoyl-[acp] <=> [Glycine cleavage system H]-N6-octanoyl-L-lysine. Octanoyl-[acp] + Glycine cleavage system H <=> [Glycine cleavage system H]-N6-octanoyl-L-lysine + Acyl-carrier protein (R12428, EC 2.3.1.181). Catalysed by lipoyl(octanoyl) transferase: lipB.
4. [Glycine cleavage system H]-N6-octanoyl-L-lysine <=> Dihydrolipoylprotein. [Glycine cleavage system H]-N6-octanoyl-L-lysine + [Fe-S] cluster scaffold protein carrying a [4Fe-4S]2+ cluster + 2 S-Adenosyl-L-methionine + 2 Reduced [2Fe-2S] ferredoxin + 8 H+ <=> Dihydrolipoylprotein + [Fe-S] cluster scaffold protein + 2 Hydrogen sulfide + 4 Fe2+ + 2 L-Methionine + 2 5'-Deoxyadenosine + 2 Oxidized [2Fe-2S] ferredoxin (R12424, EC 2.8.1.8). Catalysed by lipoyl synthase: lipA.

Hydroxyproline degradation, trans-4-hydroxy-L-proline => 2-oxoglutarate (module M00948, complete in this genome)
1. Hydroxyproline <=> cis-4-Hydroxy-D-proline (R03296, EC 5.1.1.8). Catalysed by 4-hydroxyproline epimerase: QDY63_18045.
2. cis-4-Hydroxy-D-proline <=> 1-Pyrroline-4-hydroxy-2-carboxylate. cis-4-Hydroxy-D-proline + Acceptor <=> 1-Pyrroline-4-hydroxy-2-carboxylate + Reduced acceptor (R11428, EC 1.5.99.-). Catalysed by D-hydroxyproline dehydrogenase: QDY63_18060.
3. 1-Pyrroline-4-hydroxy-2-carboxylate <=> 2,5-Dioxopentanoate. 1-Pyrroline-4-hydroxy-2-carboxylate + H2O <=> 2,5-Dioxopentanoate + Ammonia (R02280, EC 3.5.4.22). Catalysed by 1-pyrroline-4-hydroxy-2-carboxylate deaminase: QDY63_18050.
4. 2,5-Dioxopentanoate <=> 2-Oxoglutarate. 2,5-Dioxopentanoate + NADP+ + H2O <=> 2-Oxoglutarate + NADPH + H+ (R00264, EC 1.2.1.26, 1.2.1.3). Catalysed by aldehyde dehydrogenase (NAD+): QDY63_15590, QDY63_19140; 2,5-dioxopentanoate dehydrogenase: QDY63_18055, QDY63_21275.

Guanine ribonucleotide degradation, GMP => Urate (module M00959, complete in this genome)
1. GMP <=> Guanosine. GMP + H2O <=> Guanosine + Orthophosphate (R01227, EC 3.1.3.5, 3.1.3.-). Catalysed by 5'-nucleotidase: QDY63_19680; 5'/3'-nucleotidase: surE; GMP/IMP 5'-nucleotidase: yrfG.
2. Guanosine <=> Guanine. Guanosine + Orthophosphate <=> Guanine + alpha-D-Ribose 1-phosphate (R02147, EC 2.4.2.1). Catalysed by purine-nucleoside/S-methyl-5'-thioadenosine phosphorylase / adenosine deaminase: pgeF; purine/pyrimidine-nucleoside phosphorylase: QDY63_19420.
3. Guanine <=> Xanthine. Guanine + H2O <=> Xanthine + Ammonia (R01676, EC 3.5.4.3). Catalysed by guanine deaminase: QDY63_02380, guaD (QDY63_20990).
4. Xanthine <=> Urate. Reaction R02103 (xdhA, xdhB), as in step 7 of module M00958.

UDP-MurNAc biosynthesis, anhMurNAc => UDP-MurNAc (module M00996, complete in this genome)
1. 1,6-Anhydro-N-acetyl-beta-muramate <=> N-Acetylmuramic acid 6-phosphate. ATP + 1,6-Anhydro-N-acetyl-beta-muramate + H2O <=> ADP + N-Acetylmuramic acid 6-phosphate (R12755, EC 2.7.1.170). Catalysed by anhydro-N-acetylmuramic acid kinase: QDY63_26865.
2. N-Acetylmuramic acid 6-phosphate <=> N-Acetylmuramate. N-Acetylmuramic acid 6-phosphate + H2O <=> N-Acetylmuramate + Orthophosphate (R11785, EC 3.1.3.105). Catalysed by N-acetyl-D-muramate 6-phosphate phosphatase: mupP (QDY63_20015).
3. N-Acetylmuramate <=> N-Acetylmuramic acid alpha-1-phosphate. N-Acetylmuramate + ATP <=> N-Acetylmuramic acid alpha-1-phosphate + ADP (R11024, EC 2.7.1.221). Catalysed by N-acetylmuramate 1-kinase: QDY63_27010.
4. N-Acetylmuramic acid alpha-1-phosphate <=> UDP-N-acetylmuramate. N-Acetylmuramic acid alpha-1-phosphate + UTP <=> UDP-N-acetylmuramate + Diphosphate (R11025, EC 2.7.7.99). Catalysed by N-acetyl-alpha-D-muramate 1-phosphate uridylyltransferase: QDY63_27005.

Serine biosynthesis, glycerate-3P => serine (module M00020, complete in this genome)
1. 3-Phospho-D-glycerate <=> 3-Phosphonooxypyruvate. 3-Phospho-D-glycerate + NAD+ <=> 3-Phosphonooxypyruvate + NADH + H+ (R01513, EC 1.1.1.95). Catalysed by D-3-phosphoglycerate dehydrogenase / 2-oxoglutarate reductase: serA (QDY63_28460).
2. 3-Phosphonooxypyruvate <=> O-Phospho-L-serine. O-Phospho-L-serine + 2-Oxoglutarate <=> 3-Phosphonooxypyruvate + L-Glutamate (R04173, EC 2.6.1.52). Catalysed by phosphoserine aminotransferase: serC.
3. O-Phospho-L-serine <=> L-Serine. O-Phospho-L-serine + H2O <=> L-Serine + Orthophosphate (R00582, EC 3.1.3.3). Catalysed by phosphoserine phosphatase: serB (QDY63_03845), QDY63_24800; phosphoserine / homoserine phosphotransferase: thrH.

Phenylalanine biosynthesis, chorismate => phenylpyruvate => phenylalanine (module M00024, complete in this genome)
1. Chorismate <=> Prephenate (R01715, EC 5.4.99.5). Catalysed by chorismate mutase / prephenate dehydratase: pheA (QDY63_19985).
2. Prephenate <=> Phenylpyruvate. Prephenate <=> Phenylpyruvate + H2O + CO2 (R01373, EC 4.2.1.51). Catalysed by chorismate mutase / prephenate dehydratase: pheA.
3. Phenylpyruvate <=> L-Phenylalanine. L-Phenylalanine + 2-Oxoglutarate <=> Phenylpyruvate + L-Glutamate (R00694, EC 2.6.1.1, 2.6.1.57, 2.6.1.9). Catalysed by aspartate aminotransferase: QDY63_08940; histidinol-phosphate aminotransferase: hisC; aromatic-amino-acid transaminase: QDY63_10330.

Tyrosine biosynthesis, chorismate => arogenate => tyrosine (module M00040, complete in this genome)
1. Chorismate <=> Prephenate. Reaction R01715 (pheA), as in step 1 of module M00024.
2. Prephenate <=> L-Arogenate. Oxaloacetate + L-Arogenate <=> L-Aspartate + Prephenate (R01731, EC 2.6.1.57). Catalysed by aromatic-amino-acid transaminase: QDY63_10330.
3. L-Arogenate <=> L-Tyrosine. L-Arogenate + NAD+ <=> L-Tyrosine + CO2 + NADH + H+ (R00732, EC 1.3.1.43). Catalysed by cyclohexadieny/prephenate dehydrogenase / 3-phosphoshikimate 1-carboxyvinyltransferase: QDY63_19975.

Proline biosynthesis, glutamate => proline (module M00015, complete in this genome)
1. L-Glutamate <=> L-Glutamyl 5-phosphate. ATP + L-Glutamate <=> ADP + L-Glutamyl 5-phosphate (R00239, EC 2.7.2.11). Catalysed by glutamate 5-kinase: proB (QDY63_25385).
2. L-Glutamyl 5-phosphate <=> L-Glutamate 5-semialdehyde. L-Glutamate 5-semialdehyde + Orthophosphate + NADP+ <=> L-Glutamyl 5-phosphate + NADPH + H+ (R03313, EC 1.2.1.41). Catalysed by glutamate-5-semialdehyde dehydrogenase: QDY63_25935.
3. L-Glutamate 5-semialdehyde <=> (S)-1-Pyrroline-5-carboxylate. L-Glutamate 5-semialdehyde <=> (S)-1-Pyrroline-5-carboxylate + H2O (R03314). Non-enzymatic.
4. (S)-1-Pyrroline-5-carboxylate <=> L-Proline. L-Proline + NADP+ <=> (S)-1-Pyrroline-5-carboxylate + NADPH + H+ (R01251, EC 1.5.1.2). Catalysed by pyrroline-5-carboxylate reductase: proC (QDY63_28155).

UDP-Glc biosynthesis, Glc => UDP-Glc (module M00549, complete in this genome)
1. alpha-D-Glucose <=> alpha-D-Glucose 6-phosphate. ATP + alpha-D-Glucose <=> ADP + alpha-D-Glucose 6-phosphate (R01786, EC 2.7.1.2). Catalysed by glucokinase: QDY63_23045.
2. alpha-D-Glucose 6-phosphate <=> D-Glucose 1-phosphate. D-Glucose 1-phosphate <=> alpha-D-Glucose 6-phosphate (R00959, EC 5.4.2.2). Catalysed by phosphoglucomutase: pgm (QDY63_15625).
3. D-Glucose 1-phosphate <=> UDP-glucose. UTP + D-Glucose 1-phosphate <=> Diphosphate + UDP-glucose (R00289, EC 2.7.7.9). Catalysed by UTP--glucose-1-phosphate uridylyltransferase: galU (QDY63_14560).

Betaine biosynthesis, choline => betaine (module M00555, complete in this genome)
1. Choline <=> Betaine aldehyde. Choline + Acceptor <=> Betaine aldehyde + Reduced acceptor (R01025, EC 1.1.99.1). Catalysed by choline dehydrogenase: betA (QDY63_27770).
2. Betaine aldehyde <=> Betaine. Betaine aldehyde + NAD+ + H2O <=> Betaine + NADH + 2 H+ (R02565, EC 1.2.1.8). Catalysed by betaine-aldehyde dehydrogenase: QDY63_09740, betB (QDY63_27765). Alternatively: Betaine aldehyde + NADP+ + H2O <=> Betaine + NADPH + 2 H+ (R02566, EC 1.2.1.8). Catalysed by betaine-aldehyde dehydrogenase: QDY63_09740, betB.

Assimilatory nitrate reduction, nitrate => ammonia (module M00531, complete in this genome)
1. Nitrate <=> Nitrite. Reaction R00798 (QDY63_16790, narH, QDY63_21080, narI), as in step 1 of module M00529.
2. Nitrite <=> Ammonia. Ammonia + 3 NAD+ + 2 H2O <=> Nitrite + 3 NADH + 3 H+ (R00787, EC 1.7.1.4). Catalysed by nitrite reductase [NAD(P)H] small subunit: nirD (QDY63_21075); nitrite reductase [NAD(P)H] large subunit: nirB (QDY63_21070). Alternatively: Ammonia + 3 NADP+ + 2 H2O <=> Nitrite + 3 NADPH + 3 H+ (R00789, EC 1.7.1.4). Catalysed by nitrite reductase [NAD(P)H] small subunit: nirD; nitrite reductase [NAD(P)H] large subunit: nirB.

Phosphatidylethanolamine (PE) biosynthesis, PA => PS => PE (module M00093, complete in this genome)
1. Phosphatidate <=> CDP-diacylglycerol. CTP + Phosphatidate <=> Diphosphate + CDP-diacylglycerol (R01799, EC 2.7.7.41). Catalysed by phosphatidate cytidylyltransferase: QDY63_00825, QDY63_07240.
2. CDP-diacylglycerol <=> Phosphatidylserine. CDP-diacylglycerol + L-Serine <=> CMP + Phosphatidylserine (R01800, EC 2.7.8.8). Catalysed by CDP-diacylglycerol---serine O-phosphatidyltransferase: pssA (QDY63_15390); CDP-diacylglycerol---serine O-phosphatidyltransferase: pssA (QDY63_05390).
3. Phosphatidylserine <=> Phosphatidylethanolamine. Phosphatidylserine <=> Phosphatidylethanolamine + CO2 (R02055, EC 4.1.1.65). Catalysed by phosphatidylserine decarboxylase: asd (QDY63_03850).

Arginine biosynthesis, ornithine => arginine (module M00844, complete in this genome)
1. Carbamoyl phosphate + L-Ornithine <=> L-Citrulline. Carbamoyl phosphate + L-Ornithine <=> Orthophosphate + L-Citrulline (R01398, EC 2.1.3.3). Catalysed by ornithine carbamoyltransferase: QDY63_22530, argF (QDY63_23530).
2. L-Citrulline + L-Aspartate <=> N-(L-Arginino)succinate. ATP + L-Citrulline + L-Aspartate <=> AMP + Diphosphate + N-(L-Arginino)succinate (R01954, EC 6.3.4.5). Catalysed by argininosuccinate synthase: QDY63_23485.
3. N-(L-Arginino)succinate <=> L-Arginine + Fumarate. N-(L-Arginino)succinate <=> Fumarate + L-Arginine (R01086, EC 4.3.2.1). Catalysed by argininosuccinate lyase: argH (QDY63_28985).

UDP-QuiNAc biosynthesis, UDP-GlcNAc => UDP-QuiNAc (module M01009, complete in this genome)
1. UDP-N-acetyl-alpha-D-glucosamine <=> UDP-2-acetamido-4-dehydro-2,6-dideoxyglucose. UDP-N-acetyl-alpha-D-glucosamine <=> UDP-2-acetamido-4-dehydro-2,6-dideoxyglucose + H2O (R10266, EC 4.2.1.135). Catalysed by UDP-N-acetylglucosamine 4,6-dehydratase: QDY63_19860.
2. UDP-2-acetamido-4-dehydro-2,6-dideoxyglucose <=> UDP-2-acetamido-2,6-dideoxy-alpha-D-glucose. UDP-2-acetamido-4-dehydro-2,6-dideoxyglucose + NADPH + H+ <=> UDP-2-acetamido-2,6-dideoxy-alpha-D-glucose + NADP+ (R12556, EC 1.1.1.426). Catalysed by UDP-N-acetyl-alpha-D-quinovosamine dehydrogenase: QDY63_19870. Alternatively: UDP-2-acetamido-4-dehydro-2,6-dideoxyglucose + NADH + H+ <=> UDP-2-acetamido-2,6-dideoxy-alpha-D-glucose + NAD+ (R12760, EC 1.1.1.426). Catalysed by UDP-N-acetyl-alpha-D-quinovosamine dehydrogenase: QDY63_19870.

Cysteine biosynthesis, serine => cysteine (module M00021, complete in this genome)
1. L-Serine <=> O-Acetyl-L-serine. L-Serine + Acetyl-CoA <=> O-Acetyl-L-serine + CoA (R00586, EC 2.3.1.30). Catalysed by serine O-acetyltransferase: QDY63_02530, cysE (QDY63_06565), QDY63_21155.
2. O-Acetyl-L-serine + Hydrogen sulfide <=> L-Cysteine. O-Acetyl-L-serine + Hydrogen sulfide <=> L-Cysteine + Acetate (R00897, EC 2.5.1.47). Catalysed by cysteine synthase: QDY63_21150.

Glutathione biosynthesis, glutamate => glutathione (module M00118, complete in this genome)
1. L-Glutamate <=> gamma-L-Glutamyl-L-cysteine. ATP + L-Glutamate + L-Cysteine <=> ADP + Orthophosphate + gamma-L-Glutamyl-L-cysteine (R00894, EC 6.3.2.2). Catalysed by glutamate---cysteine ligase: gshA (QDY63_02560).
2. gamma-L-Glutamyl-L-cysteine <=> Glutathione. ATP + gamma-L-Glutamyl-L-cysteine + Glycine <=> ADP + Orthophosphate + Glutathione (R00497, EC 6.3.2.3). Catalysed by glutathione synthase: gshB (QDY63_28100).

Anthranilate degradation, anthranilate => catechol (module M00637, complete in this genome)
1. Anthranilate <=> Catechol. Anthranilate + Oxygen + NADH + H+ <=> Catechol + Ammonia + CO2 + NAD+ (R00823, EC 1.14.12.1). Catalysed by anthranilate 1,2-dioxygenase (deaminating, decarboxylating) large subunit: antA (QDY63_04815); anthranilate 1,2-dioxygenase (deaminating, decarboxylating) small subunit: antB (QDY63_04810); anthranilate 1,2-dioxygenase reductase component: antC (QDY63_04805). Alternatively: Anthranilate + Oxygen + NADPH + H+ <=> Catechol + Ammonia + CO2 + NADP+ (R00825, EC 1.14.12.1). Catalysed by anthranilate 1,2-dioxygenase (deaminating, decarboxylating) large subunit: antA; anthranilate 1,2-dioxygenase (deaminating, decarboxylating) small subunit: antB; anthranilate 1,2-dioxygenase reductase component: antC.

Proline degradation, proline => glutamate (module M00970, complete in this genome)
1. L-Proline <=> (S)-1-Pyrroline-5-carboxylate. L-Proline + Quinone <=> (S)-1-Pyrroline-5-carboxylate + Hydroquinone (R01253, EC 1.5.5.2). Catalysed by RHH-type transcriptional regulator, proline utilization regulon repressor / proline dehydrogenase / delta 1-pyrroline-5-carboxylate dehydrogenase: putA (QDY63_03590).
2. (S)-1-Pyrroline-5-carboxylate <=> L-Glutamate 5-semialdehyde. L-Glutamate 5-semialdehyde <=> (S)-1-Pyrroline-5-carboxylate + H2O (R03314). Non-enzymatic.
3. L-Glutamate 5-semialdehyde <=> L-Glutamate. L-Glutamate 5-semialdehyde + NADP+ + H2O <=> L-Glutamate + NADPH + H+ (R13148, EC 1.2.1.88). Catalysed by RHH-type transcriptional regulator, proline utilization regulon repressor / proline dehydrogenase / delta 1-pyrroline-5-carboxylate dehydrogenase: putA.

UDP-ManNAcA biosynthesis, UDP-GlcNAc => UDP-ManNAcA (module M01014, complete in this genome)
1. UDP-N-acetyl-alpha-D-glucosamine <=> UDP-N-acetyl-D-mannosamine (R00420, EC 5.1.3.14). Catalysed by UDP-N-acetylglucosamine 2-epimerase (non-hydrolysing): wecB (QDY63_20740).
2. UDP-N-acetyl-D-mannosamine <=> UDP-N-acetyl-D-mannosaminouronate. UDP-N-acetyl-D-mannosamine + 2 NAD+ + H2O <=> UDP-N-acetyl-D-mannosaminouronate + 2 NADH + 2 H+ (R03317, EC 1.1.1.336). Catalysed by UDP-N-acetyl-D-mannosaminuronic acid dehydrogenase: wecC (QDY63_20745).

Cobalamin biosynthesis, aerobic, uroporphyrinogen III => precorrin 2 => cobyrinate a,c-diamide (module M00925, partly present)
1. Uroporphyrinogen III <=> Precorrin 2. Reaction R03194 (cysG, cobA, QDY63_28960), as in step 6 of module M00846.
2. Precorrin 2 <=> Precorrin 3A. S-Adenosyl-L-methionine + Precorrin 2 <=> S-Adenosyl-L-homocysteine + Precorrin 3A + H+ (R03948, EC 2.1.1.130). Catalysed by precorrin-2/cobalt-factor-2 C20-methyltransferase: QDY63_04345.
3. Precorrin 3A <=> Precorrin 3B. Precorrin 3A + Oxygen + NADH + H+ <=> Precorrin 3B + NAD+ + H2O (R05217, EC 1.14.13.83). Catalysed by precorrin-3B synthase: cobG (QDY63_04335).
4. Precorrin 3B <=> Precorrin 4. S-Adenosyl-L-methionine + Precorrin 3B <=> S-Adenosyl-L-homocysteine + Precorrin 4 (R05180, EC 2.1.1.131). Catalysed by cobalt-precorrin 5A hydrolase / cobalt-factor III methyltransferase / precorrin-3B C17-methyltransferase: cobJ (QDY63_04350).
5. Precorrin 4 <=> Precorrin 5. S-Adenosyl-L-methionine + Precorrin 4 <=> S-Adenosyl-L-homocysteine + Precorrin 5 (R05181, EC 2.1.1.133). Catalysed by precorrin-4/cobalt-precorrin-4 C11-methyltransferase: cobM (QDY63_16510).
6. Precorrin 5 <=> Precorrin 6X. Precorrin 6X + Acetate + S-Adenosyl-L-homocysteine <=> Precorrin 5 + S-Adenosyl-L-methionine + H2O (R05219, EC 2.1.1.152). Catalysed by precorrin-6A synthase: cobF (QDY63_18845).
7. Precorrin 6X <=> Precorrin 6Y. Precorrin 6Y + NADP+ <=> Precorrin 6X + NADPH + H+ (R05150, EC 1.3.1.54). Catalysed by precorrin-6A/cobalt-precorrin-6A reductase: QDY63_04325.
8. Precorrin 6Y <=> Precorrin 8X. 2 S-Adenosyl-L-methionine + Precorrin 6Y <=> 2 S-Adenosyl-L-homocysteine + Precorrin 8X + CO2 (R05149, EC 2.1.1.132). Catalysed by precorrin-6B C5,15-methyltransferase / cobalt-precorrin-6B C5,C15-methyltransferase: QDY63_04330.
9. Precorrin 8X <=> Hydrogenobyrinate (R05177, EC 5.4.99.61). Catalysed by precorrin-8X/cobalt-precorrin-8 methylmutase: QDY63_04340.
10. Hydrogenobyrinate <=> Hydrogenobyrinate a,c diamide. Hydrogenobyrinate + 2 L-Glutamine + 2 ATP + 2 H2O <=> Hydrogenobyrinate a,c diamide + 2 Orthophosphate + 2 L-Glutamate + 2 ADP (R05224, EC 6.3.5.9). Catalysed by cobyrinic acid a,c-diamide synthase: QDY63_08795.
11. Hydrogenobyrinate a,c diamide <=> Cob(II)yrinate a,c diamide. Hydrogenobyrinate a,c diamide + Cobalt ion + ATP + H2O <=> Cob(II)yrinate a,c diamide + Orthophosphate + ADP + H+ (R05227, EC 6.6.1.2). Catalysed by cobaltochelatase CobN: cobN (QDY63_16485).

Cobalamin biosynthesis, anaerobic, uroporphyrinogen III => sirohydrochlorin => cobyrinate a,c-diamide (module M00924, partly present)
1. Uroporphyrinogen III <=> Precorrin 2. Reaction R03194 (cysG, cobA, QDY63_28960), as in step 6 of module M00846.
2. Precorrin 2 <=> Sirohydrochlorin. Reaction R03947 (cysG), as in step 7 of module M00846.
3. Sirohydrochlorin <=> Cobalt-sirohydrochlorin. Reaction R05807. No gene is listed for this step.
4. Cobalt-sirohydrochlorin <=> Cobalt-factor III. Cobalt-sirohydrochlorin + S-Adenosyl-L-methionine <=> Cobalt-factor III + S-Adenosyl-L-homocysteine (R05808, EC 2.1.1.151). Catalysed by precorrin-2/cobalt-factor-2 C20-methyltransferase: QDY63_04345.
5. Cobalt-factor III <=> Cobalt-precorrin 4. S-Adenosyl-L-methionine + Cobalt-factor III + Reduced acceptor <=> S-Adenosyl-L-homocysteine + Cobalt-precorrin 4 + Acceptor (R11580, EC 2.1.1.272). Catalysed by cobalt-precorrin 5A hydrolase / cobalt-factor III methyltransferase / precorrin-3B C17-methyltransferase: cobJ.
6. Cobalt-precorrin 4 <=> Cobalt-precorrin 5A. Cobalt-precorrin 4 + S-Adenosyl-L-methionine <=> Cobalt-precorrin 5A + S-Adenosyl-L-homocysteine (R05810, EC 2.1.1.271). Catalysed by precorrin-4/cobalt-precorrin-4 C11-methyltransferase: cobM.
7. Cobalt-precorrin 5A <=> Cobalt-precorrin 5B. Cobalt-precorrin 5A + H2O <=> Cobalt-precorrin 5B + Acetaldehyde (R07772, EC 3.7.1.12). Catalysed by cobalt-precorrin 5A hydrolase: QDY63_16505; cobalt-precorrin 5A hydrolase / cobalt-factor III methyltransferase / precorrin-3B C17-methyltransferase: cobJ.
8. Cobalt-precorrin 5B <=> Cobalt-precorrin 6. Reaction R07773. No gene is listed for this step.
9. Cobalt-precorrin 6 <=> Cobalt-dihydro-precorrin 6. Cobalt-precorrin 6 + NADH + H+ <=> Cobalt-dihydro-precorrin 6 + NAD+ (R05812, EC 1.3.1.106). Catalysed by precorrin-6A/cobalt-precorrin-6A reductase: QDY63_04325.
10. Cobalt-dihydro-precorrin 6 <=> Cobalt-precorrin 7. Cobalt-dihydro-precorrin 6 + S-Adenosyl-L-methionine <=> Cobalt-precorrin 7 + S-Adenosyl-L-homocysteine + CO2 (R07774, EC 2.1.1.196). Catalysed by precorrin-6B C5,15-methyltransferase / cobalt-precorrin-6B C5,C15-methyltransferase: QDY63_04330.
11. Cobalt-precorrin 7 <=> Cobalt-precorrin 8. Cobalt-precorrin 7 + S-Adenosyl-L-methionine <=> Cobalt-precorrin 8 + S-Adenosyl-L-homocysteine (R07775, EC 2.1.1.289). Catalysed by precorrin-6B C5,15-methyltransferase / cobalt-precorrin-6B C5,C15-methyltransferase: QDY63_04330.
12. Cobalt-precorrin 8 <=> Cobyrinate (R05814, EC 5.4.99.60). Catalysed by precorrin-8X/cobalt-precorrin-8 methylmutase: QDY63_04340.
13. Cobyrinate <=> Cob(II)yrinate a,c diamide. Cobyrinate + 2 L-Glutamine + 2 ATP + 2 H2O <=> Cob(II)yrinate a,c diamide + 2 L-Glutamate + 2 ADP + 2 Orthophosphate (R05815, EC 6.3.5.11). Catalysed by cobyrinic acid a,c-diamide synthase: QDY63_08795.

KDO2-lipid A biosynthesis, Raetz pathway, LpxL-LpxM type (module M00060, partly present)
1. UDP-N-acetyl-alpha-D-glucosamine <=> UDP-3-O-(3-hydroxytetradecanoyl)-N-acetylglucosamine. (3R)-3-Hydroxytetradecanoyl-[acyl-carrier protein] + UDP-N-acetyl-alpha-D-glucosamine <=> Acyl-carrier protein + UDP-3-O-(3-hydroxytetradecanoyl)-N-acetylglucosamine (R04567, EC 2.3.1.129). Catalysed by UDP-N-acetylglucosamine acyltransferase: lpxA (QDY63_07275).
2. UDP-3-O-(3-hydroxytetradecanoyl)-N-acetylglucosamine <=> UDP-3-O-(3-hydroxytetradecanoyl)-D-glucosamine. UDP-3-O-(3-hydroxytetradecanoyl)-N-acetylglucosamine + H2O <=> UDP-3-O-(3-hydroxytetradecanoyl)-D-glucosamine + Acetate (R04587, EC 3.5.1.108). Catalysed by UDP-3-O-[3-hydroxymyristoyl] N-acetylglucosamine deacetylase: lpxC (QDY63_24340).
3. UDP-3-O-(3-hydroxytetradecanoyl)-D-glucosamine <=> UDP-2,3-bis(3-hydroxytetradecanoyl)glucosamine. UDP-3-O-(3-hydroxytetradecanoyl)-D-glucosamine + (3R)-3-Hydroxytetradecanoyl-[acyl-carrier protein] <=> UDP-2,3-bis(3-hydroxytetradecanoyl)glucosamine + Acyl-carrier protein (R04550, EC 2.3.1.191). Catalysed by UDP-3-O-[3-hydroxymyristoyl] glucosamine N-acyltransferase: lpxD (QDY63_07265).
4. UDP-2,3-bis(3-hydroxytetradecanoyl)glucosamine <=> Lipid X. UDP-2,3-bis(3-hydroxytetradecanoyl)glucosamine + H2O <=> UMP + Lipid X (R04549, EC 3.6.1.54). Catalysed by UDP-2,3-diacylglucosamine hydrolase: lpxH (QDY63_18525).
